iMZ1055 (SophiaSantos/DesignOptimizationMicrobialCommunities): Reactions with no subsystem (part 2 of 3)
Organism: an organism or community that the file does not name
906 reactions.

279. RxnBME0247
   ala-L-asp-L + H2O <-> L-Alanine + L-Aspartate  (cytosol)

280. RxnBME0248
   H2O + ala-L-glu-L <-> L-Alanine + L-Glutamate  (cytosol)

281. RxnBME0249
   ala-L-Thr-L + H2O <-> L-Alanine + L-Threonine  (cytosol)

282. RxnBME0001
   L-Alanine + NAD+ + H2O -> Ammonia + H+ + Pyruvate + NADH  (cytosol)

283. RxnBME1077
   H+ + Pyruvate + D-Glyceraldehyde 3-phosphate -> CO2 + 1-Deoxy-D-xylulose 5-phosphate  (cytosol)

284. RxnBME1078
   H+ + NADPH + 1-Deoxy-D-xylulose 5-phosphate <-> NADP+ + 2-C-Methyl-D-erythritol 4-phosphate  (cytosol)

285. RxnBME1079
   H+ + CTP + 2-C-Methyl-D-erythritol 4-phosphate -> Diphosphate + 4-(Cytidine 5'-diphospho)-2-C-methyl-D-erythritol  (cytosol)

286. RxnBME1080
   4-(Cytidine 5'-diphospho)-2-C-methyl-D-erythritol + ATP -> H+ + 4-CDP-2-C-methyl-D-erythritol 2-phosphate + ADP  (cytosol)

287. RxnBME1081
   4-CDP-2-C-methyl-D-erythritol 2-phosphate -> 2-C-Methyl-D-erythritol 2,4-cyclodiphosphate + CMP  (cytosol)

288. RxnBME1082
   2-C-Methyl-D-erythritol 2,4-cyclodiphosphate + NADH -> NAD+ + H2O + 1-Hydroxy-2-methyl-2-butenyl 4-diphosphate  (cytosol)

289. RxnBME1083
   H+ + NADH + 1-Hydroxy-2-methyl-2-butenyl 4-diphosphate -> NAD+ + Isopentenyl diphosphate + H2O  (cytosol)

290. RxnBME1086
   Isopentenyl diphosphate + Dimethylallyl diphosphate -> Diphosphate + Geranyl diphosphate  (cytosol)

291. RxnBME1087
   Isopentenyl diphosphate + Geranyl diphosphate -> trans,trans-Farnesyl diphosphate + Diphosphate  (cytosol)

292. RxnBME1088
   trans,trans-Farnesyl diphosphate + Isopentenyl diphosphate -> Diphosphate + Geranylgeranyl diphosphate  (cytosol)

293. RxnBME1090
   3 H+ + 3 NADPH + Geranylgeranyl diphosphate -> 3 NADP+ + Phytyl diphosphate  (cytosol)

294. RxnBME0706
   1,4-Dihydroxy-2-naphthoate + Phytyl diphosphate -> Diphosphate + H+ + CO2 + 2-Phytyl-1,4-naphthoquinone  (cytosol)

295. RxnBME0707
   S-Adenosyl-L-methionine + 2-Phytyl-1,4-naphthoquinone -> Phylloquinone + H+ + S-Adenosyl-L-homocysteine  (cytosol)

296. RxnBME0055
   S-Adenosyl-L-methionine + Cytosine <-> 5-Methylcytosine + H+ + S-Adenosyl-L-homocysteine  (cytosol)

297. RxnBME0821
   5-Methylcytosine + H+ + H2O <-> Thymine + Ammonia  (cytosol)

298. RxnBME0822
   NADP+ + dihydrothymine <-> Thymine + H+ + NADPH  (cytosol)

299. RxnBME1091
   trans,trans-Farnesyl diphosphate + 5 Isopentenyl diphosphate -> 5 Diphosphate + all-trans-Octaprenyl diphosphate  (cytosol)

300. RxnBME0704
   1,4-Dihydroxy-2-naphthoate + H+ + all-trans-Octaprenyl diphosphate -> Diphosphate + 2-demethylmenaquinol-8 + CO2  (cytosol)

301. RxnBME0705
   S-Adenosyl-L-methionine + 2-demethylmenaquinol-8 -> Menaquinol 8 + H+ + S-Adenosyl-L-homocysteine  (cytosol)

302. RxnBME1092
   trans,trans-Farnesyl diphosphate + 4 Isopentenyl diphosphate -> 4 Diphosphate + all-trans-Heptaprenyl diphosphate  (cytosol)

303. RxnBME1093
   2 trans,trans-Farnesyl diphosphate -> Diphosphate + Presqualene diphosphate  (cytosol)

304. RxnBME1094
   Presqualene diphosphate + H+ + NADPH -> NADP+ + Diphosphate + Squalene  (cytosol)

305. RxnBME1095
   Squalene -> Diploptene  (cytosol)

306. RxnBME1096
   Squalene + H2O -> Diplopterol  (cytosol)

307. RxnBME0656
   trans,trans-Farnesyl diphosphate + H2O + Heme <-> Diphosphate + Heme O  (cytosol)

308. RxnBME0657
   H2O + Heme O -> 4 H+ + Heme A  (cytosol)

309. RxnBME1085
   Isopentenyl diphosphate <-> Dimethylallyl diphosphate  (cytosol)

310. RxnBME1084
   H+ + NADH + 1-Hydroxy-2-methyl-2-butenyl 4-diphosphate -> NAD+ + H2O + Dimethylallyl diphosphate  (cytosol)

311. RxnBME0397
   H+ + 2 Pyruvate -> (S)-2-Acetolactate + CO2  (cytosol)

312. RxnBME0595
   (S)-2-Acetolactate + H+ + NADPH <-> NADP+ + (R)-2,3-Dihydroxy-3-methylbutanoate  (cytosol)

313. RxnBME0398
   (S)-2-Acetolactate + H+ -> (R)-Acetoin + CO2  (cytosol)

314. RxnBME0399
   NAD+ + (R,R)-2,3-Butanediol <-> H+ + (R)-Acetoin + NADH  (cytosol)

315. RxnBME0422
   NAD+ + CoA + (R)-Acetoin -> H+ + Acetaldehyde + NADH + Acetyl-CoA  (cytosol)

316. RxnBME0276
   NAD+ + Ethanol <-> H+ + Acetaldehyde + NADH  (cytosol)

317. RxnBME0086
   3-Methyl-2-oxobutanoic acid + H2O + Acetyl-CoA -> H+ + CoA + (2S)-2-Isopropylmalate  (cytosol)

318. RxnBME0087
   (2S)-2-Isopropylmalate <-> 2-Isopropylmaleate + H2O  (cytosol)

319. RxnBME0088
   2-Isopropylmaleate + H2O <-> (2R,3S)-3-Isopropylmalate  (cytosol)

320. RxnBME0089
   NAD+ + (2R,3S)-3-Isopropylmalate -> (2S)-2-Isopropyl-3-oxosuccinate + H+ + NADH  (cytosol)

321. RxnBME0090
   (2S)-2-Isopropyl-3-oxosuccinate + H+ -> CO2 + 4-Methyl-2-oxopentanoate  (cytosol)

322. RxnBME0091
   L-Glutamate + 4-Methyl-2-oxopentanoate <-> L-Leucine + 2-Oxoglutarate  (cytosol)

323. RxnBME0014
   H+ + NADH + 2-Oxoglutarate + L-Glutamine -> NAD+ + 2 L-Glutamate  (cytosol)

324. RxnBME0628
   Dihydropteroate + L-Glutamate + ATP -> H+ + Dihydrofolate + Orthophosphate + ADP  (cytosol)

325. RxnBME0629
   NADP+ + Dihydrofolate <-> H+ + NADPH + Folate  (cytosol)

326. RxnBME0016
   Ammonia + L-Glutamate + ATP -> H+ + Orthophosphate + L-Glutamine + ADP  (cytosol)

327. RxnBME0783
   2 ATP + H2O + L-Glutamine + HCO3- -> 2 H+ + L-Glutamate + Orthophosphate + 2 ADP + Carbamoyl phosphate  (cytosol)

328. RxnBME0784
   L-Aspartate + Carbamoyl phosphate -> H+ + N-Carbamoyl-L-aspartate + Orthophosphate  (cytosol)

329. RxnBME0785
   H2O + (S)-Dihydroorotate <-> H+ + N-Carbamoyl-L-aspartate  (cytosol)

330. RxnBME0012
   NAD+ + L-Glutamate + H2O -> Ammonia + H+ + NADH + 2-Oxoglutarate  (cytosol)

331. RxnBME0027
   L-Glutamate + 3-Phosphonooxypyruvate <-> O-Phospho-L-serine + 2-Oxoglutarate  (cytosol)

332. RxnBME0698
   H+ + Isochorismate + 2-Oxoglutarate -> 2-Succinyl-5-enolpyruvyl-6-hydroxy-3-cyclohexene-1-carboxylate + CO2  (cytosol)

333. RxnBME0699
   2-Succinyl-5-enolpyruvyl-6-hydroxy-3-cyclohexene-1-carboxylate -> (1R,6R)-6-Hydroxy-2-succinylcyclohexa-2,4-diene-1-carboxylate + Pyruvate  (cytosol)

334. RxnBME0700
   (1R,6R)-6-Hydroxy-2-succinylcyclohexa-2,4-diene-1-carboxylate -> 2-Succinylbenzoate + H2O  (cytosol)

335. RxnBME0701
   2-Succinylbenzoate + CoA + ATP -> AMP + Diphosphate + 2-Succinylbenzoyl-CoA  (cytosol)

336. RxnBME0702
   H+ + 2-Succinylbenzoyl-CoA <-> 1,4-Dihydroxy-2-naphthoyl-CoA + H2O  (cytosol)

337. RxnBME0703
   1,4-Dihydroxy-2-naphthoyl-CoA + H2O -> 1,4-Dihydroxy-2-naphthoate + H+ + CoA  (cytosol)

338. RxnBME0273
   H+ + Pyruvate + NADH <-> NAD+ + L-Lactate  (cytosol)

339. RxnBME0355
   H2O + N-Acetylmuramic acid 6-phosphate <-> N-Acetyl-D-glucosamine 6-phosphate + L-Lactate  (cytosol)

340. RxnBME0356
   N-Acetyl-D-glucosamine 6-phosphate + H2O -> Acetate + D-Glucosamine 6-phosphate  (cytosol)

341. RxnBME0357
   D-Glucosamine 6-phosphate <-> alpha-D-Glucosamine 1-phosphate  (cytosol)

342. RxnBME0365
   D-Glucosamine 6-phosphate + H2O -> Ammonia + D-Fructose 6-phosphate  (cytosol)

343. RxnBME0366
   D-Fructose 6-phosphate + L-Glutamine -> L-Glutamate + D-Glucosamine 6-phosphate  (cytosol)

344. RxnBME0015
   NADP+ + L-Glutamate + H2O -> Ammonia + H+ + NADPH + 2-Oxoglutarate  (cytosol)

345. RxnBME0213
   L-Ornithine + 2-Oxoglutarate <-> H+ + L-Glutamate + H2O + 3,4-Dihydro-2H-Pyrrole-2-carboxylate  (cytosol)

346. RxnBME0022
   L-Aspartate 4-semialdehyde + L-Glutamate -> L-2,4-Diaminobutanoate + 2-Oxoglutarate  (cytosol)

347. RxnBME0220
   beta-Alanine + 2-Oxoglutarate -> L-Glutamate + 3-Oxopropanoate  (cytosol)

348. RxnBME0236
   L-Glutamate + L-3-cyanoalanine -> gamma-Glutamyl-beta-cyanoalanine + H2O  (cytosol)

349. RxnBME0235
   beta-Aminopropionitrile + L-Glutamate -> gamma-glutamyl-beta-aminopropiononitrile + H2O  (cytosol)

350. RxnBME0008
   H+ + L-Glutamate -> CO2 + 4-Aminobutanoate  (cytosol)

351. RxnBME0253
   gly-glu-L + H2O <-> L-Glutamate + Glycine  (cytosol)

352. RxnBME0464
   L-Glutamate <-> D-Glutamate  (cytosol)

353. RxnBME0434
   threo-3-methyl-L-aspartate + H+ <-> L-Glutamate  (cytosol)

354. RxnBME0209
   L-Glutamate + 4-Methylthio-2-oxobutanoic acid <-> 2-Oxoglutarate + L-Methionine  (cytosol)

355. RxnBME0081
   (S)-3-Methyl-2-oxopentanoic acid + L-Glutamate <-> L-Isoleucine + 2-Oxoglutarate  (cytosol)

356. RxnBME0083
   3-Methyl-2-oxobutanoic acid + L-Glutamate <-> L-Valine + 2-Oxoglutarate  (cytosol)

357. RxnBME0042
   L-Cysteine + 2-Oxoglutarate <-> L-Glutamate + Mercaptopyruvate  (cytosol)

358. RxnBME0045
   H+ + NADH + Mercaptopyruvate -> 3-Mercaptolactate + NAD+  (cytosol)

359. RxnBME0046
   Mercaptopyruvate + Sulfite -> Pyruvate + Thiosulfate  (cytosol)

360. RxnBME0274
   NAD+ + CoA + Pyruvate -> NADH + CO2 + Acetyl-CoA  (cytosol)

361. RxnBME0038
   L-Serine + Acetyl-CoA <-> CoA + O-Acetyl-L-serine  (cytosol)

362. RxnBME0039
   Thiosulfate + O-Acetyl-L-serine -> H+ + Acetate + S-Sulfo-L-cysteine  (cytosol)

363. RxnBME0041
   Thiosulfate + O-Acetyl-L-serine + thioredoxin dithiol -> L-Cysteine + H+ + thioredoxin disulfide + Acetate + Sulfite  (cytosol)

364. RxnBME0601
   L-Cysteine + CTP + D-4'-Phosphopantothenate -> Diphosphate + (R)-4'-Phosphopantothenoyl-L-cysteine + H+ + CMP  (cytosol)

365. RxnBME0604
   (R)-4'-Phosphopantothenoyl-L-cysteine + H+ -> Pantetheine 4'-phosphate + CO2  (cytosol)

366. RxnBME0605
   H+ + ATP + Pantetheine 4'-phosphate -> Diphosphate + Dephospho-CoA  (cytosol)

367. RxnBME0606
   Dephospho-CoA + ATP -> H+ + CoA + ADP  (cytosol)

368. RxnBME0602
   L-Cysteine + ATP + D-4'-Phosphopantothenate -> AMP + Diphosphate + (R)-4'-Phosphopantothenoyl-L-cysteine + H+  (cytosol)

369. RxnBME0239
   L-Cysteine + hydrogen cyanide -> Hydrogen sulfide + L-3-cyanoalanine  (cytosol)

370. RxnBME0237
   2 H2O + L-3-cyanoalanine -> Ammonia + L-Aspartate  (cytosol)

371. RxnBME0598
   H+ + L-Aspartate -> beta-Alanine + CO2  (cytosol)

372. RxnBME0599
   beta-Alanine + ATP + (R)-Pantoate -> AMP + Diphosphate + H+ + Pantothenate  (cytosol)

373. RxnBME0600
   ATP + Pantothenate -> H+ + D-4'-Phosphopantothenate + ADP  (cytosol)

374. RxnBME0583
   L-Aspartate + O2 -> H+ + H2O2 + Iminoaspartate  (cytosol)

375. RxnBME0584
   Iminoaspartate + Dihydroxyacetone phosphate -> 2 H2O + Orthophosphate + Pyridine-2,3-dicarboxylate  (cytosol)

376. RxnBME0585
   2 H+ + 5-Phospho-alpha-D-ribose 1-diphosphate + Pyridine-2,3-dicarboxylate -> Diphosphate + Nicotinate D-ribonucleotide + CO2  (cytosol)

377. RxnBME0019
   L-Aspartate + ATP -> 4-Phospho-L-aspartate + ADP  (cytosol)

378. RxnBME0020
   4-Phospho-L-aspartate + H+ + NADPH -> L-Aspartate 4-semialdehyde + NADP+ + Orthophosphate  (cytosol)

379. RxnBME0021
   L-Aspartate 4-semialdehyde + H+ + NADPH -> NADP+ + L-Homoserine  (cytosol)

380. RxnBME0023
   ATP + L-Homoserine -> H+ + O-Phospho-L-homoserine + ADP  (cytosol)

381. RxnBME0024
   H2O + O-Phospho-L-homoserine -> L-Threonine + Orthophosphate  (cytosol)

382. RxnBME0025
   L-Threonine -> Ammonia + 2-Oxobutanoate  (cytosol)

383. RxnBME0386
   H+ + 2-Oxobutanoate + O2 + Orthophosphate -> propanoyl phosphate + H2O + CO2  (cytosol)

384. RxnBME0463
   Ammonia + 2-Oxobutanoate + Hydrogen sulfide -> H2O + L-Homocysteine  (cytosol)

385. RxnBME0031
   L-Serine + L-Homocysteine <-> Cystathionine + H2O  (cytosol)

386. RxnBME0204
   Cystathionine + H2O -> Ammonia + L-Cysteine + 2-Oxobutanoate  (cytosol)

387. RxnBME0074
   H+ + Pyruvate + 2-Oxobutanoate -> (S)-2-Aceto-2-hydroxybutanoate + CO2  (cytosol)

388. RxnBME0075
   (S)-2-Aceto-2-hydroxybutanoate <-> (R)-3-Hydroxy-3-methyl-2-oxopentanoate  (cytosol)

389. RxnBME0077
   H+ + (R)-3-Hydroxy-3-methyl-2-oxopentanoate + NADPH <-> NADP+ + (R)-2,3-Dihydroxy-3-methylpentanoate  (cytosol)

390. RxnBME0080
   (R)-2,3-Dihydroxy-3-methylpentanoate -> (S)-3-Methyl-2-oxopentanoic acid + H2O  (cytosol)

391. RxnBME0082
   Ammonia + H+ + (S)-3-Methyl-2-oxopentanoic acid + NADH -> NAD+ + H2O + L-Isoleucine  (cytosol)

392. RxnBME0096
   NAD+ + CoA + (S)-3-Methyl-2-oxopentanoic acid -> (S)-2-Methylbutanoyl-CoA + NADH + CO2  (cytosol)

393. RxnBME0097
   2 (S)-2-Methylbutanoyl-CoA + O2 -> 2 2-Methylbut-2-enoyl-CoA + 2 H2O  (cytosol)

394. RxnBME0098
   2-Methylbut-2-enoyl-CoA + H2O <-> (2S,3S)-3-Hydroxy-2-methylbutanoyl-CoA  (cytosol)

395. RxnBME0099
   NAD+ + (2S,3S)-3-Hydroxy-2-methylbutanoyl-CoA <-> H+ + NADH + 2-Methylacetoacetyl-CoA  (cytosol)

396. RxnBME0215
   O-Acetyl-L-homoserine + L-Cysteine -> H+ + Acetate + Cystathionine  (cytosol)

397. RxnBME0051
   Cystathionine + H2O -> Ammonia + Pyruvate + L-Homocysteine  (cytosol)

398. RxnBME0052
   S-Adenosyl-L-methionine + L-Homocysteine -> H+ + L-Methionine + S-Adenosyl-L-homocysteine  (cytosol)

399. RxnBME0201
   ATP + tRNA(Met) + L-Methionine -> AMP + Diphosphate + L-Methionyl-tRNA (Met)  (cytosol)

400. RxnBME0068
   H2O + L-Methionine -> Ammonia + 2-Oxobutanoate + Methanethiol  (cytosol)

401. RxnBME0054
   ATP + H2O + L-Methionine -> Diphosphate + S-Adenosyl-L-methionine + Orthophosphate  (cytosol)

402. RxnBME0551
   100 S-Adenosyl-L-methionine + Phosphatidyl-N-dimethylethanolamine -> 300 H+ + Phosphatidylcholine + 100 S-Adenosyl-L-homocysteine  (cytosol)

403. RxnBME0658
   2 S-Adenosyl-L-methionine + Uroporphyrinogen III -> H+ + Precorrin 2 + 2 S-Adenosyl-L-homocysteine  (cytosol)

404. RxnBME0659
   NAD+ + Precorrin 2 -> sirohydrochlorin + 2 H+ + NADH  (cytosol)

405. RxnBME0708
   sirohydrochlorin + Fe2+ <-> 2 H+ + Siroheme  (cytosol)

406. RxnBME0660
   sirohydrochlorin + Co2+ -> Cobalt-sirohydrochlorin + 2 H+  (cytosol)

407. RxnBME0661
   Cobalt-sirohydrochlorin + S-Adenosyl-L-methionine -> H+ + Cobalt-factor III + S-Adenosyl-L-homocysteine  (cytosol)

408. RxnBME0662
   3 H+ + Cobalt-factor III <-> Cobalt-precorrin 3  (cytosol)

409. RxnBME0663
   S-Adenosyl-L-methionine + H+ + Cobalt-precorrin 3 -> Cobalt-precorrin 4 + S-Adenosyl-L-homocysteine  (cytosol)

410. RxnBME0664
   S-Adenosyl-L-methionine + Cobalt-precorrin 4 -> 3 H+ + Cobalt-precorrin 5A + S-Adenosyl-L-homocysteine  (cytosol)

411. RxnBME0665
   H2O + Cobalt-precorrin 5A -> Acetaldehyde + Cobalt-precorrin 5B  (cytosol)

412. RxnBME0666
   S-Adenosyl-L-methionine + Cobalt-precorrin 5B -> H+ + Cobalt-precorrin 6 + S-Adenosyl-L-homocysteine  (cytosol)

413. RxnBME0667
   H+ + NADPH + Cobalt-precorrin 6 -> NADP+ + Cobalt-dihydro-precorrin 6  (cytosol)

414. RxnBME0668
   S-Adenosyl-L-methionine + Cobalt-dihydro-precorrin 6 -> Cobalt-precorrin 7 + H+ + S-Adenosyl-L-homocysteine  (cytosol)

415. RxnBME0669
   Cobalt-precorrin 7 + S-Adenosyl-L-methionine -> CO2 + S-Adenosyl-L-homocysteine + Cobalt-precorrin 8  (cytosol)

416. RxnBME0670
   Cobalt-precorrin 8 -> Cobyrinate  (cytosol)

417. RxnBME0671
   Cobyrinate + 2 ATP + 2 H2O + 2 L-Glutamine -> 2 H+ + Cob(II)yrinate a,c diamide + 2 L-Glutamate + 2 Orthophosphate + 2 ADP  (cytosol)

418. RxnBME0682
   2 Cob(II)yrinate a,c diamide + FMNH2 -> 2 Cob(I)yrinate a,c diamide + FMN  (cytosol)

419. RxnBME0683
   Cob(I)yrinate a,c diamide + ATP -> Triphosphate + Adenosyl cobyrinate a,c diamide  (cytosol)

420. RxnBME0684
   4 ATP + 4 H2O + 4 L-Glutamine + Adenosyl cobyrinate a,c diamide -> 4 H+ + Adenosyl cobyrinate hexaamide + 4 L-Glutamate + 4 Orthophosphate + 4 ADP  (cytosol)

421. RxnBME0686
   Adenosyl cobyrinate hexaamide + (R)-1-aminopropan-2-ol + ATP -> H+ + Orthophosphate + Adenosyl cobinamide + ADP  (cytosol)

422. RxnBME0688
   GTP + Adenosyl cobinamide -> H+ + GDP + Adenosyl cobinamide phosphate  (cytosol)

423. RxnBME0690
   H+ + GTP + Adenosyl cobinamide phosphate -> Diphosphate + adenosine-GDP-cobinamide  (cytosol)

424. RxnBME0689
   ATP + Adenosyl cobinamide -> H+ + Adenosyl cobinamide phosphate + ADP  (cytosol)

425. RxnBME0685
   H2O + Adenosyl cobinamide -> Adenosyl cobyrinate hexaamide + (R)-1-aminopropan-2-ol  (cytosol)

426. RxnBME0693
   Adenosyl cobyrinate hexaamide + ATP + D-1-Aminopropan-2-ol O-phosphate -> H+ + Orthophosphate + Adenosyl cobinamide phosphate + ADP  (cytosol)

427. RxnBME0451
   Diphosphate + ATP <-> Triphosphate + ADP  (cytosol)

428. RxnBME0580
   H+ + FMN + NADPH -> NADP+ + FMNH2  (cytosol)

429. RxnBME0582
   NADH + O2 + FMNH2 -> H+ + NAD+ + D-Erythrose 4-phosphate + 2 H2O + Dimethylbenzimidazole  (cytosol)

430. RxnBME0714
   NAD+ + D-Erythrose 4-phosphate + H2O -> 2 H+ + NADH + 4-Phospho-D-erythronate  (cytosol)

431. RxnBME0715
   NAD+ + 4-Phospho-D-erythronate -> 2-Oxo-3-hydroxy-4-phosphobutanoate + H+ + NADH  (cytosol)

432. RxnBME0170
   D-Erythrose 4-phosphate + H2O + Phosphoenolpyruvate -> 2-Dehydro-3-deoxy-D-arabino-heptonate 7-phosphate + Orthophosphate  (cytosol)

433. RxnBME0171
   2-Dehydro-3-deoxy-D-arabino-heptonate 7-phosphate -> 3-Dehydroquinate + Orthophosphate  (cytosol)

434. RxnBME0172
   3-Dehydroquinate <-> 3-Dehydroshikimate + H2O  (cytosol)

435. RxnBME0173
   H+ + NADPH + 3-Dehydroshikimate <-> NADP+ + Shikimate  (cytosol)

436. RxnBME0174
   Shikimate + ATP -> Shikimate 3-phosphate + H+ + ADP  (cytosol)

437. RxnBME0175
   Shikimate 3-phosphate + Phosphoenolpyruvate <-> 5-O-(1-Carboxyvinyl)-3-phosphoshikimate + Orthophosphate  (cytosol)

438. RxnBME0176
   5-O-(1-Carboxyvinyl)-3-phosphoshikimate -> Chorismate + Orthophosphate  (cytosol)

439. RxnBME0177
   Chorismate + L-Glutamine -> Anthranilate + H+ + Pyruvate + L-Glutamate  (cytosol)

440. RxnBME0178
   Anthranilate + 5-Phospho-alpha-D-ribose 1-diphosphate -> Diphosphate + N-(5-Phospho-D-ribosyl)anthranilate  (cytosol)

441. RxnBME0179
   N-(5-Phospho-D-ribosyl)anthranilate -> 1-(2-Carboxyphenylamino)-1-deoxy-D-ribulose 5-phosphate  (cytosol)

442. RxnBME0180
   H+ + 1-(2-Carboxyphenylamino)-1-deoxy-D-ribulose 5-phosphate -> Indoleglycerol phosphate + H2O + CO2  (cytosol)

443. RxnBME0181
   Indoleglycerol phosphate + L-Serine -> L-Tryptophan + D-Glyceraldehyde 3-phosphate + H2O  (cytosol)

444. RxnBME0710
   D-Ribulose 5-phosphate + D-Glyceraldehyde 3-phosphate + L-Glutamine -> H+ + Pyridoxal phosphate + L-Glutamate + 3 H2O + Orthophosphate  (cytosol)

445. RxnBME0417
   D-Tagatose 1,6-bisphosphate <-> D-Glyceraldehyde 3-phosphate + Dihydroxyacetone phosphate  (cytosol)

446. RxnBME0538
   NAD+ + sn-Glycerol 3-phosphate <-> H+ + NADH + Dihydroxyacetone phosphate  (cytosol)

447. RxnBME0375
   Dihydroxyacetone phosphate -> Methylglyoxal + Orthophosphate  (cytosol)

448. RxnBME0376
   Glutathione + Methylglyoxal <-> (R)-S-Lactoylglutathione  (cytosol)

449. RxnBME0325
   D-Fructose 1-phosphate <-> D-Glyceraldehyde + Dihydroxyacetone phosphate  (cytosol)

450. RxnBME0620
   H2O + Dihydroxyacetone phosphate -> Glycerone + Orthophosphate  (cytosol)

451. RxnBME0533
   Glycerone + ATP -> H+ + ADP + Dihydroxyacetone phosphate  (cytosol)

452. RxnBME0265
   D-Fructose 1,6-bisphosphate <-> D-Glyceraldehyde 3-phosphate + Dihydroxyacetone phosphate  (cytosol)

453. RxnBME0266
   D-Glyceraldehyde 3-phosphate <-> Dihydroxyacetone phosphate  (cytosol)

454. RxnBME0269
   NADP+ + D-Glyceraldehyde 3-phosphate + H2O -> 3-Phospho-D-glycerate + 2 H+ + NADPH  (cytosol)

455. RxnBME0026
   3-Phospho-D-glycerate + NAD+ -> H+ + 3-Phosphonooxypyruvate + NADH  (cytosol)

456. RxnBME0268
   3-Phospho-D-glyceroyl phosphate + ADP <-> 3-Phospho-D-glycerate + ATP  (cytosol)

457. RxnBME0270
   2-Phospho-D-glycerate <-> 3-Phospho-D-glycerate  (cytosol)

458. RxnBME0267
   NAD+ + D-Glyceraldehyde 3-phosphate + Orthophosphate <-> H+ + 3-Phospho-D-glyceroyl phosphate + NADH  (cytosol)

459. RxnBME0292
   D-Xylulose 5-phosphate + D-Erythrose 4-phosphate <-> D-Fructose 6-phosphate + D-Glyceraldehyde 3-phosphate  (cytosol)

460. RxnBME0320
   D-Fructose 6-phosphate + H+ + NADH <-> NAD+ + D-Mannitol 1-phosphate  (cytosol)

461. RxnBME0321
   D-Fructose 6-phosphate <-> D-Mannose 6-phosphate  (cytosol)

462. RxnBME0322
   D-Mannose 6-phosphate <-> D-Mannose 1-phosphate  (cytosol)

463. RxnBME0323
   D-Mannose 1-phosphate + H+ + GTP <-> Diphosphate + GDP-mannose  (cytosol)

464. RxnBME0261
   D-Glucose 6-phosphate <-> D-Fructose 6-phosphate  (cytosol)

465. RxnBME0263
   D-Fructose 6-phosphate + ATP -> H+ + D-Fructose 1,6-bisphosphate + ADP  (cytosol)

466. RxnBME0264
   H2O + D-Fructose 1,6-bisphosphate -> D-Fructose 6-phosphate + Orthophosphate  (cytosol)

467. RxnBME0290
   D-Fructose 6-phosphate <-> D-arabino-3-Hexulose 6-phosphate  (cytosol)

468. RxnBME0291
   D-arabino-3-Hexulose 6-phosphate <-> D-Ribulose 5-phosphate + Formaldehyde  (cytosol)

469. RxnBME0200
   NAD+ + H2O + Formaldehyde -> 2 H+ + Formate + NADH  (cytosol)

470. RxnBME0383
   NAD+ + Formate -> NADH + CO2  (cytosol)

471. RxnBME0576
   D-Ribulose 5-phosphate -> H+ + Formate + 3,4-Dihydroxy-2-butanone 4-phosphate  (cytosol)

472. RxnBME0577
   4-(1-D-Ribitylamino)-5-amino-2,6-dihydroxypyrimidine + 3,4-Dihydroxy-2-butanone 4-phosphate -> H+ + 2 H2O + Orthophosphate + 6,7-Dimethyl-8-(D-ribityl)lumazine  (cytosol)

473. RxnBME0578
   2 H+ + 2 6,7-Dimethyl-8-(D-ribityl)lumazine -> Riboflavin + 4-(1-D-Ribitylamino)-5-amino-2,6-dihydroxypyrimidine  (cytosol)

474. RxnBME0579
   Riboflavin + ATP -> H+ + FMN + ADP  (cytosol)

475. RxnBME0581
   H+ + FMN + ATP -> Diphosphate + FAD  (cytosol)

476. RxnBME0295
   D-Ribulose 5-phosphate <-> D-Xylulose 5-phosphate  (cytosol)

477. RxnBME0316
   L-Ribulose 5-phosphate <-> D-Xylulose 5-phosphate  (cytosol)

478. RxnBME0296
   D-Ribose 5-phosphate <-> D-Ribulose 5-phosphate  (cytosol)

479. RxnBME0293
   Sedoheptulose 7-phosphate + D-Glyceraldehyde 3-phosphate <-> D-Fructose 6-phosphate + D-Erythrose 4-phosphate  (cytosol)

480. RxnBME0534
   NAD+ + Glycerol <-> Glycerone + H+ + NADH  (cytosol)

481. RxnBME0535
   D-Glyceraldehyde + NAD+ + H2O -> 2 H+ + NADH + D-Glycerate  (cytosol)

482. RxnBME0380
   ATP + D-Glycerate -> 3-Phospho-D-glycerate + H+ + ADP  (cytosol)

483. RxnBME0423
   Hydroxypyruvate + H+ + NADH <-> NAD+ + D-Glycerate  (cytosol)

484. RxnBME0536
   D-Glyceraldehyde + H+ + NADPH <-> NADP+ + Glycerol  (cytosol)

485. RxnBME0537
   ATP + Glycerol -> H+ + ADP + sn-Glycerol 3-phosphate  (cytosol)

486. RxnBME0543
   CDP-diacylglycerol + 100 sn-Glycerol 3-phosphate -> Phosphatidylglycerophosphate + 100 CMP  (cytosol)

487. RxnBME0544
   Phosphatidylglycerophosphate + 100 H2O -> Phosphatidylglycerol + 100 Orthophosphate  (cytosol)

488. RxnBME0545
   2 Phosphatidylglycerol -> Cardiolipin + 100 Glycerol  (cytosol)

489. RxnBME0341
   3-beta-D-Galactosyl-sn-glycerol + H2O <-> D-Galactose + Glycerol  (cytosol)

490. RxnBME0339
   H2O + Melibiitol <-> D-Galactose + D-Sorbitol  (cytosol)

491. RxnBME0340
   Epimelibiose + H2O <-> D-Galactose + D-Mannose  (cytosol)

492. RxnBME0342
   H2O + alpha-D-galactosyl-(1->3)-1D-myo-inositol <-> D-Galactose + myo-Inositol  (cytosol)

493. RxnBME0328
   D-Galactose + ATP -> H+ + alpha-D-Galactose 1-phosphate + ADP  (cytosol)

494. RxnBME0329
   alpha-D-Galactose 1-phosphate + UDP-glucose <-> D-Glucose 1-phosphate + UDP-D-galactose  (cytosol)

495. RxnBME0312
   UTP + H+ + D-Glucose 1-phosphate -> Diphosphate + UDP-glucose  (cytosol)

496. RxnBME0313
   2 NAD+ + H2O + UDP-glucose -> UDP-glucuronate + 3 H+ + 2 NADH  (cytosol)

497. RxnBME0555
   1,2-Diacyl-sn-glycerol + 200 UDP-glucose -> diglucosyl-1,2 diacylglycerol + 200 H+ + 200 UDP  (cytosol)

498. RxnBME0479
   diglucosyl-1,2 diacylglycerol + 2400 UDP-glucose + 2400 CDP-glycerol -> 4800 H+ + 2400 CMP + 2400 UDP + lipoteichoic acid (n=24), linked, glucose substituted  (cytosol)

499. RxnBME0481
   diglucosyl-1,2 diacylglycerol + 2400 ATP + 2400 D-Alanine + 2400 H2O + 2400 CDP-glycerol -> 2400 AMP + 2400 Diphosphate + 4800 H+ + lipoteichoic acid (n=24), linked, D-alanine substituted + 2400 CMP  (cytosol)

500. RxnBME0482
   diglucosyl-1,2 diacylglycerol + 2400 CDP-glycerol -> 2400 H+ + lipoteichoic acid (n=24), linked, unsubstituted + 2400 CMP  (cytosol)

501. RxnBME0330
   UDP-glucose <-> UDP-D-galactose  (cytosol)

502. RxnBME0411
   H+ + ATP + D-Glucose 1-phosphate -> Diphosphate + ADP-glucose  (cytosol)

503. RxnBME0348
   ADP-glucose -> Glycogen + H+ + ADP  (cytosol)

504. RxnBME0349
   ADP-glucose + Amylose(n) -> H+ + Amylose(n+1) + ADP  (cytosol)

505. RxnBME0354
   Amylose(n+1) -> Starch(n)  (cytosol)

506. RxnBME0350
   Starch(n) -> Dextrin(n) + Starch(n-1)  (cytosol)

507. RxnBME0351
   Dextrin(n) + 2 H2O -> 2 D-Glucose + Dextrin(n-1)  (cytosol)

508. RxnBME0303
   D-Glucose + NAD+ -> H+ + NADH + D-Glucono-1,5-lactone  (cytosol)

509. RxnBME0304
   D-Glucono-1,5-lactone + H2O -> H+ + D-Gluconic acid  (cytosol)

510. RxnBME0305
   ATP + D-Gluconic acid -> H+ + 6-Phospho-D-gluconate + ADP  (cytosol)

511. RxnBME0289
   NADP+ + 6-Phospho-D-gluconate -> D-Ribulose 5-phosphate + NADPH + CO2  (cytosol)

512. RxnBME0435
   2-dehydro-D-gluconate + H+ + NADPH <-> NADP+ + D-Gluconic acid  (cytosol)

513. RxnBME0410
   D-Glucose <-> D-Fructose  (cytosol)

514. RxnBME0326
   NAD+ + D-Sorbitol <-> H+ + D-Fructose + NADH  (cytosol)

515. RxnBME0327
   D-Fructose + ATP -> D-Fructose 6-phosphate + H+ + ADP  (cytosol)

516. RxnBME0262
   D-Glucose + ATP -> D-Glucose 6-phosphate + H+ + ADP  (cytosol)

517. RxnBME0260
   D-Glucose 6-phosphate <-> D-Glucose 1-phosphate  (cytosol)

518. RxnBME0287
   NADP+ + D-Glucose 6-phosphate -> H+ + NADPH + D-Glucono-1,5-lactone 6-phosphate  (cytosol)

519. RxnBME0288
   H2O + D-Glucono-1,5-lactone 6-phosphate -> H+ + 6-Phospho-D-gluconate  (cytosol)

520. RxnBME0437
   gentiobiose + H2O <-> 2 D-Glucose  (cytosol)

521. RxnBME0420
   Starch(n) + Orthophosphate -> D-Glucose 1-phosphate + Amylose(n)  (cytosol)

522. RxnBME0401
   NAD+ + myo-Inositol -> H+ + NADH + 2,4,6/3,5-Pentahydroxycyclohexanone  (cytosol)

523. RxnBME0402
   2,4,6/3,5-Pentahydroxycyclohexanone -> H2O + 3D-(3,5/4)-Trihydroxycyclohexane-1,2-dione  (cytosol)

524. RxnBME0403
   H2O + 3D-(3,5/4)-Trihydroxycyclohexane-1,2-dione -> H+ + 2-Deoxy-5-keto-D-gluconic acid  (cytosol)

525. RxnBME0404
   ATP + 2-Deoxy-5-keto-D-gluconic acid -> H+ + 2-Deoxy-5-keto-D-gluconic acid 6-phosphate + ADP  (cytosol)

526. RxnBME0405
   2-Deoxy-5-keto-D-gluconic acid 6-phosphate -> 3-Oxopropanoate + Dihydroxyacetone phosphate  (cytosol)

527. RxnBME0391
   NAD+ + CoA + 3-Oxopropanoate -> NADH + CO2 + Acetyl-CoA  (cytosol)

528. RxnBME0279
   Oxaloacetate + H2O + Acetyl-CoA <-> Citrate + H+ + CoA  (cytosol)

529. RxnBME0280
   Citrate <-> Isocitrate  (cytosol)

530. RxnBME0377
   Isocitrate -> Succinate + Glyoxylate  (cytosol)

531. RxnBME0281
   Isocitrate + NADP+ <-> NADPH + CO2 + 2-Oxoglutarate  (cytosol)

532. RxnBME0282
   NAD+ + CoA + 2-Oxoglutarate -> NADH + Succinyl-CoA + CO2  (cytosol)

533. RxnBME0453
   Succinyl-CoA + CO2 + 2 Reduced ferredoxin -> 2 Oxidized ferredoxin + CoA + 2-Oxoglutarate  (cytosol)

534. RxnBME0047
   Succinyl-CoA + L-Homoserine -> CoA + O-Succinyl-L-homoserine  (cytosol)

535. RxnBME0230
   selenocysteine + O-Succinyl-L-homoserine -> H+ + L-selenocystathionine + Succinate  (cytosol)

536. RxnBME0231
   H2O + L-selenocystathionine -> Ammonia + H+ + Pyruvate + selenohomocysteine  (cytosol)

537. RxnBME0208
   Pyruvate + L-Serine <-> L-Alanine + Hydroxypyruvate  (cytosol)

538. RxnBME0245
   Ala-Gln + H2O <-> L-Alanine + L-Glutamine  (cytosol)

539. RxnBME0246
   Ala-His + H2O <-> L-Alanine + L-Histidine  (cytosol)

540. RxnBME0223
   L-Alanine <-> D-Alanine  (cytosol)

541. RxnBME0219
   D-Alanine + H2O + O2 -> Ammonia + Pyruvate + H2O2  (cytosol)

542. RxnBME0085
   L-Alanine + 3-Methyl-2-oxobutanoic acid <-> Pyruvate + L-Valine  (cytosol)

543. RxnBME0073
   H+ + 2 Pyruvate -> (S)-2-Acetolactate + CO2  (cytosol)

544. RxnBME0076
   (S)-2-Acetolactate <-> 3-Hydroxy-3-methyl-2-oxobutanoic acid  (cytosol)

545. RxnBME0078
   3-Hydroxy-3-methyl-2-oxobutanoic acid + H+ + NADPH <-> NADP+ + 2,3-dihydroxy-3-methylbutanoic acid  (cytosol)

546. RxnBME0079
   2,3-dihydroxy-3-methylbutanoic acid -> 3-Methyl-2-oxobutanoic acid + H2O  (cytosol)

547. RxnBME0596
   3-Methyl-2-oxobutanoic acid + H2O + 5,10-Methylenetetrahydrofolate -> Tetrahydrofolate + 2-Dehydropantoate  (cytosol)

548. RxnBME0597
   H+ + NADPH + 2-Dehydropantoate -> NADP+ + (R)-Pantoate  (cytosol)

549. RxnBME0032
   L-Serine + Tetrahydrofolate <-> H2O + Glycine + 5,10-Methylenetetrahydrofolate  (cytosol)

550. RxnBME0250
   H2O + gly-asn-L <-> L-Asparagine + Glycine  (cytosol)

551. RxnBME0238
   L-Asparagine -> H2O + L-3-cyanoalanine  (cytosol)

552. RxnBME0234
   H+ + L-3-cyanoalanine -> beta-Aminopropionitrile + CO2  (cytosol)

553. RxnBME0005
   L-Asparagine + H2O -> Ammonia + L-Aspartate  (cytosol)

554. RxnBME0007
   L-Aspartate + H2O + O2 -> Ammonia + Oxaloacetate + H2O2  (cytosol)

555. RxnBME0278
   Oxaloacetate + ATP -> CO2 + Phosphoenolpyruvate + ADP  (cytosol)

556. RxnBME0272
   H+ + Phosphoenolpyruvate + ADP -> Pyruvate + ATP  (cytosol)

557. RxnBME0277
   Pyruvate + ATP + HCO3- -> H+ + Oxaloacetate + Orthophosphate + ADP  (cytosol)

558. RxnBME0286
   (S)-Malate + NAD+ <-> H+ + Oxaloacetate + NADH  (cytosol)

559. RxnBME0271
   2-Phospho-D-glycerate <-> H2O + Phosphoenolpyruvate  (cytosol)

560. RxnBME0002
   L-Aspartate -> Fumarate + Ammonia  (cytosol)

561. RxnBME0003
   L-Aspartate + ATP + H2O + L-Glutamine -> AMP + L-Asparagine + Diphosphate + L-Glutamate  (cytosol)

562. RxnBME0004
   Ammonia + L-Aspartate + ATP -> AMP + L-Asparagine + Diphosphate + H+  (cytosol)

563. RxnBME0251
   gly-asp-L + H2O <-> L-Aspartate + Glycine  (cytosol)

564. RxnBME0011
   L-Aspartate <-> D-Aspartate  (cytosol)

565. RxnBME0069
   L-Aspartate + 4-Methylthio-2-oxobutanoic acid -> Oxaloacetate + L-Methionine  (cytosol)

566. RxnBME0252
   H2O + Gly-Gln <-> L-Glutamine + Glycine  (cytosol)

567. RxnBME0718
   H2O + L-Glutamine + 5-Phospho-alpha-D-ribose 1-diphosphate -> Diphosphate + L-Glutamate + 5-Phosphoribosylamine  (cytosol)

568. RxnBME0161
   L-Glutamine + N-(5'-Phospho-D-1'-ribulosylformimino)-5-amino-1-(5''-phospho-D-ribosyl)-4-imidazolecarboxamide -> 1-(5'-Phosphoribosyl)-5-amino-4-imidazolecarboxamide + H+ + L-Glutamate + D-erythro-1-(Imidazol-4-yl)glycerol 3-phosphate  (cytosol)

569. RxnBME0162
   D-erythro-1-(Imidazol-4-yl)glycerol 3-phosphate -> 3-(Imidazol-4-yl)-2-oxopropyl phosphate + H2O  (cytosol)

570. RxnBME0804
   UTP + ATP + H2O + L-Glutamine -> 2 H+ + CTP + L-Glutamate + Orthophosphate + ADP  (cytosol)

571. RxnBME0805
   H+ + CTP + H2O -> UTP + Ammonia  (cytosol)

572. RxnBME0794
   UTP + H2O -> Diphosphate + H+ + UDP-N-acetylmuramoyl-L-alanyl-D-glutamyl-meso-2,6-diaminopimeloyl-D-alanyl-D-alanine  (cytosol)

573. RxnBME0802
   ATP + UDP <-> UTP + ADP  (cytosol)

574. RxnBME0803
   UTP + Ammonia + ATP -> 2 H+ + CTP + Orthophosphate + ADP  (cytosol)

575. RxnBME0853
   CTP + thioredoxin dithiol -> thioredoxin disulfide + H2O + dCTP  (cytosol)

576. RxnBME0474
   H+ + CTP + sn-Glycerol 3-phosphate -> Diphosphate + CDP-glycerol  (cytosol)

577. RxnBME0856
   UTP + thioredoxin dithiol -> thioredoxin disulfide + dUTP + H2O  (cytosol)

578. RxnBME0624
   Chorismate + L-Glutamine -> L-Glutamate + 4-Amino-4-deoxychorismate  (cytosol)

579. RxnBME0625
   4-Amino-4-deoxychorismate -> 4-Aminobenzoate + H+ + Pyruvate  (cytosol)

580. RxnBME0626
   4-Aminobenzoate + 2-Amino-4-hydroxy-6-hydroxymethyl-7,8-dihydropteridine -> Dihydropteroate + H2O  (cytosol)

581. RxnBME0627
   4-Aminobenzoate + 2-Amino-7,8-dihydro-4-hydroxy-6-(diphosphooxymethyl)pteridine -> Diphosphate + Dihydropteroate  (cytosol)

582. RxnBME0017
   H2O + L-Glutamine -> Ammonia + L-Glutamate  (cytosol)

583. RxnBME0680
   Hydrogenobyrinate + 2 ATP + 2 H2O + 2 L-Glutamine -> Hydrogenobyrinate a,c diamide + 2 H+ + 2 L-Glutamate + 2 Orthophosphate + 2 ADP  (cytosol)